Sulfur metabolism in Staphylococcus pettenkoferi VCU012
Subsystem of AGORA 1.03 Staphylococcus pettenkoferi VCU012, a genome-scale metabolic model of Staphylococcus pettenkoferi VCU012. It holds 5 reactions and 8 genes.

1. Adenosine phosphosulfate reductase (Menaquinol)
   Menaquinol 8 + Phosphoadenosine phosphosulfate => 2 H+ + Menaquinone 8 + adenosine 3,5-bismonophosphate(4-) + Sulfite  (cytosol)
   Genes: 904314.5.peg.1798

2. Thiosulfate thiol sulfurtransferase
   2 Reduced glutathione + thiosulfate(2-) <=> Oxidized glutathione + Hydrogen sulfide + Sulfite  (cytosol)
   Genes: g.28242.CDS.528 or g.28242.CDS.189

3. Sulfate adenyltransferase, EC 2.7.7.4
   ATP + GTP + H2O + sulfate => 5-adenylyl sulfate(2-) + GDP + phosphate + Diphosphate  (cytosol)
   Genes: 904314.5.peg.1792

4. AMP,sulfite:thioredoxin-disulfide oxidoreductase(adenosine-5-phosphosulfate-forming)
   H2O + Phosphoadenosine phosphosulfate + Reduced thioredoxin => AMP + 2 H+ + phosphate + Sulfite + Oxidized thioredoxin  (cytosol)
   Genes: g.28242.CDS.1834 and g.28242.CDS.1834

5. Thioredoxin reductase (EC 1.8.1.9)
   H+ + NADPH + Oxidized thioredoxin <=> NADP+ + Reduced thioredoxin  (cytosol)
   Genes: g.28242.CDS.1735 or g.28242.CDS.2251 or g.28242.CDS.1530

Genes: 904314.5.peg.1798, g.28242.CDS.1834, 904314.5.peg.1792, g.28242.CDS.1735, g.28242.CDS.2251, g.28242.CDS.1530, g.28242.CDS.528, g.28242.CDS.189